Lactobacillus brantae DSM 23927 (Tjmoutinho/Lactobacillus): Porphyrin and chlorophyll metabolism
Organism: Lacticaseibacillus brantae DSM 23927
15 reactions and 3 genes.
The model file names no subsystems; reactions are grouped by the subsystem or pathway that their identifiers have in BiGG, VMH, KEGG or MetaCyc, so a group may be only a fragment of its pathway.

1. L-Glutamate:tRNA(Glu) ligase (AMP-forming), EC 6.1.1.17, 6.1.1.24
   ATP + L-Glutamate + tRNA-Glu => PPi + AMP + H+ + L-Glutamyl-tRNA-Glu  (cytosol)
   Genes: 1423727_._3_._peg_._1607

2. Coproporphyrinogen:oxygen oxidoreductase(decarboxylating), EC 1.3.3.3
   O2 + 2 H+ + CoproporphyrinogenIII <=> 2 H2O + 2 CO2 + ProtoporphyrinogenIX  (cytosol)
   Genes: 1423727_._3_._peg_._462

3. Uroporphyrinogen-III carboxy-lyase, EC 4.1.1.37
   4 CO2 + CoproporphyrinogenIII => 4 H+ + UroporphyrinogenIII  (cytosol)

4. S-Adenosyl-L-methionine:uroporphyrin-III C-methyltransferase, EC 2.1.1.107
   2 S-Adenosyl-L-methionine + UroporphyrinogenIII => 2 S-Adenosyl-homocysteine + H+ + Precorrin 2  (cytosol)

5. S-Adenosyl-L-methionine:uroporphyrin-III C-methyltransferase, EC 1.3.1.76
   NAD + Precorrin 2 => NADH + 2 H+ + Sirohydrochlorin  (cytosol)

6. S-Adenosyl-L-methionine:uroporphyrin-III C-methyltransferase, EC 4.99.1.4
   Sirohydrochlorin + Fe2+ => 2 H+ + Siroheme  (cytosol)

7. Nicotinate-nucleotide:dimethylbenzimidazole phospho-D-ribosyltransferase, EC 2.4.2.21
   Nicotinate ribonucleotide + Dimethylbenzimidazole => H+ + Niacin + alpha-Ribazole 5'-phosphate  (cytosol)

8. alpha-ribazole 5-phosphate phosphatase, EC 3.1.3.73
   H2O + alpha-Ribazole 5'-phosphate => Phosphate + alpha-Ribazole  (cytosol)

9. Adenosylcobalamin 5'-phosphate synthase, EC 2.7.8.26
   alpha-Ribazole + Adenosylcobinamide-GDP => H+ + GMP + Calomide  (cytosol)

10. Protoporphyrinogen-IX:oxygen oxidoreductase, EC 1.3.3.4
   6 H2O + 2 Protoporphyrin => 3 O2 + 2 ProtoporphyrinogenIX  (cytosol)

11. Fe(II):oxygen oxidoreductase, EC 1.16.3.1
   2 H2O + 4 fe3 => O2 + 4 H+ + 4 Fe2+  (cytosol)

12. protoheme ferro-lyase (protoporphyrin-forming), EC 4.99.1.1
   Protoporphyrin + Fe2+ <=> Heme + 2 H+  (cytosol)
   Genes: 1423727_._3_._peg_._698

13. ATP:cobinamide Cobeta-adenosyltransferase, EC 2.5.1.17
   ATP + H+ + Cobinamide => Triphosphate + Adenosyl cobinamide  (cytosol)

14. Adenosyl cobinamide kinase, EC 2.7.1.156
   ATP + Adenosyl cobinamide => ADP + H+ + Adenosyl cobinamide phosphate  (cytosol)

15. Adenosyl cobinamide phosphate guanyltransferase, EC 2.7.7.62
   GTP + Adenosyl cobinamide phosphate => PPi + H+ + Adenosylcobinamide-GDP  (cytosol)